One subsystem of SRR9205804.asm1 (Gibbons-Lab/2021_microbiome_course_data), a genome-scale metabolic model of an organism or community that the file does not name: 5 reactions and 2 genes.
The model file names no subsystems; reactions are grouped by the subsystem or pathway that their identifiers have in BiGG, VMH, KEGG or MetaCyc, so a group may be only a fragment of its pathway.

reaction | equation | compartment | EC | gene rule | PMID
Dihydropyrimidinase (dihydrothymine) | 5,6-Dihydrothymine + H2O -> 3-Ureidoisobutyrate + H+ | cytosol | 3.5.2.2 | k141_65_12 | -
Beta-ureidopropionase (D-3-amino-isobutanoate forming) | 3-Ureidoisobutyrate + H2O + 2 H+ -> D-3-Amino-isobutanoate + CO2 + Ammonium | cytosol | - | - | -
Dihydrouracil dehydrogenase (NADP) | 5,6-dihydrouracil + Nicotinamide adenine dinucleotide phosphate <-> H+ + Nicotinamide adenine dinucleotide phosphate - reduced + Uracil | cytosol | 1.3.1.2 | k141_65_8 | -
Dihydrothymin dehydrogenase (NADP) | 5,6-Dihydrothymine + Nicotinamide adenine dinucleotide phosphate <-> H+ + Nicotinamide adenine dinucleotide phosphate - reduced + Thymine | cytosol | 1.3.1.2 | k141_65_8 | -
B-ureidopropionase | N-Carbamoyl-beta-alanine + H2O + 2 H+ -> Beta-Alanine + CO2 + Ammonium | cytosol | 3.5.1.6 | - | -

Genes: k141_65_12, k141_65_8

Subsystem: Pyrimidine catabolism